AU3 (SystemsBioinformatics/pub-data): Reactions with no subsystem (part 8 of 8)
Organism: Lactiplantibacillus plantarum WCFS1
1235 reactions and 698 genes.

- ATP C10H12N5O13P3 [cytosol] + H2O [cytosol] + Magnesium [periplasm] => ADP C10H12N5O10P2 [cytosol] + Magnesium [cytosol] + H+ [cytosol] + Phosphate [cytosol]. Magnesium (Mg+2) ABC transporter (ubtake, periplasm) (EC 3.6.3.2), encoded by (lp_0567) or (lp_3398) or (lp_0124).
- H+ [periplasm] + D Arabinose C5H10O5 [periplasm] <=> H+ [cytosol] + D Arabinose C5H10O5 [cytosol]. D-arabinose transport via proton symport (periplasm), encoded by (lp_3604) or (lp_3557) or (lp_3611).
- L-Glutamate [extracellular] + H+ [extracellular] => L-Glutamate [cytosol] + H+ [cytosol]. L glutamate transport via proton symport  reversible, encoded by lp_2818.
- ATP C10H12N5O13P3 [cytosol] + H2O [cytosol] + L-Threonine [extracellular] => ADP C10H12N5O10P2 [cytosol] + L-Threonine [cytosol] + Phosphate [cytosol] + H+ [cytosol]. L-threonine transport via ABC system, encoded by lp_2985 and lp_2984 and lp_2983 and lp_2982 and lp_2981.
- GTP C10H12N5O14P3 + AMP C10H12N5O7P <=> GDP C10H12N5O11P2 + ADP C10H12N5O10P2 in the cytosol. Adentylate kinase (GTP) (EC 2.7.4.10, 2.7.4.4), encoded by (lp_1058) or (lp_1612).
- 5-Methylthio-5-deoxy-D-ribulose 1-phosphate => 2,3-diketo-5-methylthio-1-phosphopentane + H2O in the cytosol. 5-Methylthio-5-deoxy-D-ribulose 1-phosphate dehydratase (EC 4.2.1.109), encoded by lp_3555.
- H+ [extracellular] + Adenosine [extracellular] => Adenosine [cytosol] + H+ [cytosol]. Adenosine transport in via proton symport, encoded by lp_3204.
- Cytidine [periplasm] + H+ [periplasm] => H+ [cytosol] + Cytidine [cytosol]. Cytidine transport in via proton symport (periplasm), encoded by lp_3204.
- H2O + Penicillin C9H11N2O4S <=> Penicilloic acid C9H12N2O5S + H+ in the cytosol. Beta lactamase (EC 3.5.2.6), encoded by (lp_2341) or (lp_0469).
- NAD+ + Prephenate => 3-(4-Hydroxyphenyl)pyruvate + CO2 + NADH in the cytosol. Prephenate dehydrogenase (EC 1.3.1.12), encoded by (lp_2035) or (lp_2034).
- (3R)-3-Hydroxyacyl-[acyl-carrier protein] => But-2-enoyl-[acyl-carrier protein] + H2O in the cytosol. 3-hydroxyacyl-[acyl-carrier-protein] dehydratase (n-C4:0) (EC 4.2.1.58), encoded by lp_1670.
- Arsenate + Reduced thioredoxin => Oxidized thioredoxin + H2O + Arsenite in the cytosol. Arsenate reductase (thioredoxin) (EC 1.20.4, 1.20.4.1, 1.20.4.4), encoded by lp_0059.
- 2 ATP C10H12N5O13P3 + H+ => Diphosphate + P1,P4-Bis(5'-adenosyl) tetraphosphate in the cytosol. Ap4A synthetase (EC 2.7.7), encoded by lp_0550.
- ARSENOBETAINE C5H11AsO2 [extracellular] + H2O [cytosol] + ATP C10H12N5O13P3 [cytosol] => Phosphate [cytosol] + H+ [cytosol] + ARSENOBETAINE C5H11AsO2 [cytosol] + ADP C10H12N5O10P2 [cytosol]. Arsenobetaine transport in via ABC system, encoded by lp_1609 and lp_1608 and lp_1610 and lp_1607.
- H2O [cytosol] + ATP C10H12N5O13P3 [cytosol] + Maltotetraose [extracellular] => H+ [cytosol] + Maltotetraose [cytosol] + ADP C10H12N5O10P2 [cytosol] + Phosphate [cytosol]. Maltotetraose transport via ABC system (EC 3.6.3), encoded by lp_0175 and lp_0176 and lp_0177.
- L-Histidinol + NAD+ => L-histidinal + NADH + H+ in the cytosol. Histidinol dehydrogenase step (Histidinal forming), encoded by lp_2559.
- H2O + L-histidinal + NAD+ => NADH + L-Histidine + 2 H+ in the cytosol. Histidinol dehydrogenase (histidine forming), encoded by lp_2559.
- 0.02 Phosphatidylglycerol B subtils C3736H7272O1000P100 => 0.01 Cardiolipin B subtilis C7172H13744O1700P200 + Glycerol in the cytosol. Cardiolipin synthase, encoded by lp_3273.
- L-Prolinylglycine + H2O => L-Proline + Glycine in the cytosol. Aminopeptidase (pro-gly), encoded by lp_0937.
- N-Acetylneuraminate [periplasm] + H+ [periplasm] => H+ [cytosol] + N-Acetylneuraminate [cytosol]. N-acetylneuraminate proton symport (periplasm), encoded by lp_2514.
- UDPglucose + 0.01 1 2 diacylglycerol lactis specific => 0.01 Monoglucosyl 1 2 diacylglycerol + UDP C9H11N2O12P2 + H+ in the cytosol. UDP glucosyltransferase monoacylglycerol, encoded by lp_2196.
- UDPglucose + 0.01 Monoglucosyl 1 2 diacylglycerol => 0.01 Diglucosyl 1 2 diacylglycerol + UDP C9H11N2O12P2 + H+ in the cytosol. UDP glucosyltransferase diacylglycerol, encoded by lp_2196.
- UDP-N-acetyl-D-glucosamine => UDP N acetyl D galactosamine C17H25N3O17P2 in the cytosol. UDP N acetylglucosamine 4 epimerase (EC 5.1.3.2, 5.1.3.7), encoded by (lp_2105) or (lp_1200) or (lp_0709) or (lp_3481).
- H+ [periplasm] + ATP C10H12N5O13P3 [cytosol] + Hexadecenoate (n-C16:1) [periplasm] + CoA [cytosol] => Hexadecenoyl-CoA (n-C16:1CoA) [cytosol] + H+ [cytosol] + AMP C10H12N5O7P [cytosol] + Diphosphate [cytosol]. Fatty-acid-CoA ligase (hexadecenoate transport via vectoral Co-A coupling), encoded by (lp_0578) or (lp_0581) or (lp_2019).
- H2O + Hexadecenoyl-CoA (n-C16:1CoA) => CoA + H+ + Hexadecenoate (n-C16:1) in the cytosol. Fatty-acid-CoA thioesterase (hexadecenoate), encoded by lp_1686.
- D-Galactose [extracellular] + H+ [extracellular] => D-Galactose [cytosol] + H+ [cytosol]. D galactose transport in via proton symport, encoded by (lp_3486) or (lp_3468) or (lp_3604) or (lp_3557) or (lp_3611) or (lp_0498).
- ATP C10H12N5O13P3 [cytosol] + H2O [cytosol] + Meso-2,6-Diaminoheptanedioate [periplasm] => H+ [cytosol] + Phosphate [cytosol] + Meso-2,6-Diaminoheptanedioate [cytosol] + ADP C10H12N5O10P2 [cytosol]. M-diaminopimelic acid ABC transport (periplasm), encoded by (lp_3209) or (lp_3214).
- Uracil [extracellular] + H+ [extracellular] => H+ [cytosol] + Uracil [cytosol]. Uracil transport in via proton symport, encoded by (lp_2371) or (lp_3374).
- ATP C10H12N5O13P3 + H+ + Molybdopterin => Diphosphate + Adenylated molybdopterin in the cytosol. Molybdopterin adenylyltransferase (EC 2.7.7.75), encoded by lp_1495.
- Adenylated molybdopterin + Tungsten binding cofactor => Copper + Tungsten bispterin cofactor + AMP C10H12N5O7P in the cytosol. Tungsten bispterin cofactor synthase, encoded by lp_1494.
- H+ + GTP C10H12N5O14P3 + Tungsten bispterin cofactor => Diphosphate + Tungsten bispterin cofactor mono-guanine dinucleotide in the cytosol. Tungsten bispterin guanine dinucleotide synthase (single GDP), encoded by lp_1493.
- H+ + Tungsten bispterin cofactor mono-guanine dinucleotide + GTP C10H12N5O14P3 => Tungsten bispterin cofactor guanine dinucleotide + Diphosphate in the cytosol. Tungsten bispterin guanine dinucleotide synthase, encoded by lp_1493.
- Tungstate + 2 H+ + Adenylated molybdopterin => Copper + AMP C10H12N5O7P + Tungsten binding cofactor + H2O in the cytosol. Tungsten pterin cofactor synthase, encoded by lp_1494.
- Molybdate + 2 H+ + Adenylated molybdopterin => AMP C10H12N5O7P + H2O + Copper + Molybdenum cofactor in the cytosol. Molybdenum cofactor synthase, encoded by lp_1494.
- Molybdenum cofactor + Adenylated molybdopterin => AMP C10H12N5O7P + Copper + Bis-molybdenum cofactor in the cytosol. Bis-molybdenum cofactor synthase, encoded by lp_1494.
- H+ + Bis-molybdenum cofactor + GTP C10H12N5O14P3 => Bis-molybdopterin mono-guanine dinucleotide + Diphosphate in the cytosol. Bis-molybdopterin guanine dinucleotide synthase (single GDP), encoded by lp_1493.
- GTP C10H12N5O14P3 + H+ + Bis-molybdopterin mono-guanine dinucleotide => Bis-molybdopterin guanine dinucleotide + Diphosphate in the cytosol. Bis-molybdopterin guanine dinucleotide synthase, encoded by lp_1493.
- GTP C10H12N5O14P3 + H+ + Molybdenum cofactor => Molybdopterin guanine dinucleotide + Diphosphate in the cytosol. Molybdopterin guanine dinucleotide synthase, encoded by lp_1493.
- H+ [periplasm] + Psicoselysine [periplasm] => H+ [cytosol] + Psicoselysine [cytosol]. Psicoselysine transport via proton symport (periplasm), encoded by lp_0888.
- H+ [periplasm] + Inosine [periplasm] => H+ [cytosol] + Inosine [cytosol]. Inosine transport in via proton symport (periplasm), encoded by lp_3204.
- H2O [cytosol] + ATP C10H12N5O13P3 [cytosol] + Inner core oligosaccharide lipid A (Synechococcus elongatus 7942) [cytosol] => Phosphate [cytosol] + Inner core oligosaccharide lipid A (Synechococcus elongatus 7942) [periplasm] + ADP C10H12N5O10P2 [cytosol] + H+ [cytosol]. Inner core lipid A transport (periplasm), encoded by lp_3647.
- NAD+ + Dihydrolipoyl carrier protein LarG => H+ + NADH + Lipoyl carrier protein LarG in the cytosol. Dihydrolipoamide dehydrogenase, encoded by lp_2151 and lp_2353.
- Deoxyadenosine [extracellular] + H+ [extracellular] => H+ [cytosol] + Deoxyadenosine [cytosol]. Deoxyadenosine transport in via proton symport, encoded by lp_3204.
- Cellobiose + ATP C10H12N5O13P3 + H2O => D-Glucose 6-phosphate + H+ + ADP C10H12N5O10P2 + D-Glucose in the cytosol. Beta-glucoside kinase, encoded by (lp_2965) or (lp_0441) or (lp_3630).
- Nonanal C9H18O + H2O + NAD+ => NADH + 2 H+ + Nonanoate C9H17O2 in the cytosol. Aldehyde dehydrogenase  nonanal  NAD, encoded by (lp_0047) or (lp_3092).
- H2O + Propanal + NAD+ => 2 H+ + NADH + Propionate (n-C3:0) in the cytosol. Aldehyde dehydrogenase  propanal  NAD, encoded by (lp_0047) or (lp_3092).
- Pentanal + NAD+ + H2O => 2 H+ + NADH + Pentanoate in the cytosol. Aldehyde dehydrogenase  pentanal  NAD (EC 1.2.1.19, 1.2.1.24, 1.2.1.3), encoded by (lp_0047) or (lp_3092).
- Hexanal C6H12O + H2O + NAD+ => 2 H+ + NADH + Hexanoate (n-C6:0) in the cytosol. Aldehyde dehydrogenase  hexanal  NAD (EC 1.2.1.3, 1.2.1.36, 1.2.1.48), encoded by (lp_0047) or (lp_3092).
- NAD+ + H2O + Heptanal C7H14O => Heptanoate C7H13O2 + NADH + 2 H+ in the cytosol. Aldehyde dehydrogenase  heptanal  NAD, encoded by (lp_0047) or (lp_3092).
- O16 antigen undecaprenyl diphosphate [cytosol] => O16 antigen undecaprenyl diphosphate [periplasm]. O16 antigen (flippase, cytoplasm to periplasm), encoded by (lp_1231) or (lp_1179).
- H+ [extracellular] + L-Rhamnose [extracellular] => H+ [cytosol] + L-Rhamnose [cytosol]. L-rhamnose transport via proton symport, encoded by lp_3596.
- H2O + Acyl carrier protein => H+ + Pantetheine 4'-phosphate + Apoprotein in the cytosol. Acyl carrier protein phosphodiesterase, encoded by lp_0955.
- Apoprotein + CoA => Adenosine 3',5'-bisphosphate + Acyl carrier Protein + H+ in the cytosol. Acyl carrier protein synthase, encoded by lp_1672 and lp_0522.
- H2O [cytosol] + Phosphatidylglycerophosphate (didodecanoyl, n-C12:0) [cytosol] + ATP C10H12N5O13P3 [cytosol] => H+ [cytosol] + Phosphate [cytosol] + Phosphatidylglycerophosphate (didodecanoyl, n-C12:0) [periplasm] + ADP C10H12N5O10P2 [cytosol]. Phosphatidylglycerophosphate transport via ABC system (n-C12:0, periplasm), encoded by (lp_3648) or (lp_3040) or (lp_2394) or (lp_2497) or (lp_2966) or (lp_2893) or (lp_3647) or (lp_2894).
- Uracil [periplasm] + H+ [periplasm] => H+ [cytosol] + Uracil [cytosol]. Uracil transport in via proton symport (periplasm), encoded by lp_2371.
- NADH + H+ + 1-hydroxy-2-methyl-2-(E)-butenyl 4-diphosphate => H2O + Isopentenyl diphosphate + NAD+ in the cytosol. 1-hydroxy-2-methyl-2-(E)-butenyl 4-diphosphate reductase (ipdp) (EC 1.17.1.2), encoded by lp_1882.
- 7 Isopentenyl diphosphate + Geranyl diphosphate => All-trans-Nonaprenyl diphosphate + 7 Diphosphate in the cytosol. Nonaprenyl-diphosphate synthase (gyeranyl-diphosphate specific), encoded by (lp_1066) or (lp_1134).
- Isopentenyl diphosphate + All trans Decaprenyl diphosphate => Diphosphate + Undecaprenyl diphosphate in the cytosol. Undecaprenyl-diphosphate synthase, encoded by lp_2051.
- (E,E,E,E,E,E,E,Z,Z) Decaprenyl diphosphate + Isopentenyl diphosphate => Undecaprenyl diphosphate + Diphosphate in the cytosol. UDPDPS2, encoded by lp_2051.
- 7 Isopentenyl diphosphate + Trans trans cis Geranylgeranyl pyrophosphate C20H33O7P2 => 7 Diphosphate + Di trans poly cis Undecaprenyl diphosphate C55H89O7P2 in the cytosol. Di trans poly cis Decaprenyl diphosphateisopentenyl diphosphate undecaprenylcistransferase, encoded by lp_2051.
- Isopentenyl diphosphate + All trans Hexaprenyl diphosphate C30H49O7P2 => Diphosphate + All-trans-Heptaprenyl diphosphate in the cytosol. Trans-hexaprenyltranstransferase (EC 2.5.1.-), encoded by (lp_1066) or (lp_1134).
- NAD+ + 1,4-Dihydroxy-2-naphthoate + All-trans-Heptaprenyl diphosphate => NADH + 2 Demethylmenaquinone 7 C45H62O2 + CO2 + Diphosphate in the cytosol. 1 4 dihydroxy 2 naphthoate octaprenyltransferase, encoded by (lp_1546) or (lp_1135) or (lp_1715).
- NADPH + S-Adenosyl-L-methionine + 2 Demethylmenaquinone 7 C45H62O2 => S-Adenosyl-L-homocysteine + NADP+ + Menaquinol 7 C46H66O2 in the cytosol. S adenosylmethione2 demthylmenaquinone methyltransferase  menaquinone 7, encoded by lp_3431.
- 8 Isopentenyl diphosphate + Farnesyl diphosphate => 8 Diphosphate + Undecaprenyl diphosphate in the cytosol. Undecaprenyl diphosphate synthase (EC 2.5.1, 2.5.1.31, 2.5.1.), encoded by lp_1066 and lp_2051.
- 2-Amino-4-hydroxy-6-(erythro-1,2,3-trihydroxypropyl)dihydropteridine triphosphate <=> Dihydromonapterin-triphosphate in the cytosol. Dihydroneopterin triphosphate 2'-epimerase (EC 5.1.99.), encoded by lp_3299.
- ATP C10H12N5O13P3 [cytosol] + L-Isoleucine [periplasm] + H2O [cytosol] => Phosphate [cytosol] + ADP C10H12N5O10P2 [cytosol] + H+ [cytosol] + L-Isoleucine [cytosol]. L-isoleucine transport via ABC system (periplasm), encoded by lp_2985 and lp_2984 and lp_2983 and lp_2982 and lp_2981.
- Manganese [extracellular] + H+ [extracellular] => Manganese [cytosol] + H+ [cytosol]. Manganese transport in via proton symport, encoded by (lp_2992) or (lp_0275) or (lp_1295).
- UDP-6-sulfoquinovose + 1,2-Diacyl-sn-glycerol (dioctadec-6-9-12-15-tetraenoyl, n-C18 4) + H2O => H+ + UDP C9H11N2O12P2 + Sulfoquinovosyldiacylglycerol (n-C18 4) in the cytosol. Sulfoquinovosyltransferase  (n-C18 4), encoded by lp_1275.
- 1,2-Diacyl-sn-glycerol (1-(9Z)-octadecenoyl,2-hexadecanoyl, 18:1(9Z)/16:0) + ATP C10H12N5O13P3 => ADP C10H12N5O10P2 + H+ + 1-(9Z)-octadecenoyl,2-hexadecanoyl-sn-glycerol 3-phosphate in the cytosol. Diacylglycerol kinase(18:1(9Z)/16:0), encoded by lp_1968.
- 1,2-Diacyl-sn-glycerol(16:1(9Z)/16:0) + UDP-6-sulfoquinovose => H+ + UDP C9H11N2O12P2 + Sulfoquinovosyl diacylglycerol(16:1(9Z)/16:0) in the cytosol. Sulfoquinovosyldiacylglycerol synthase(16:1(9Z)/16:0), encoded by lp_1275.
- H+ [periplasm] + Crotonobetaine [periplasm] <=> Crotonobetaine [cytosol] + H+ [cytosol]. Cronobetaine outward transport (H+ antiport), encoded by (lp_0132) or (lp_2124) or (lp_3392) or (lp_2514).
- CoA + Crotonobetaine + ATP C10H12N5O13P3 => Phosphate + ADP C10H12N5O10P2 + Crotonobetainyl-CoA in the cytosol. Crotonobetaine-CoA Ligase, encoded by lp_2019.
- D-Galactose [periplasm] + H+ [periplasm] => D-Galactose [cytosol] + H+ [cytosol]. D-galactose transport in via proton symport (periplasm), encoded by (lp_3604) or (lp_3557) or (lp_3611).
- 7 Malonyl CoA C24H33N7O19P3S + 19 H+ + 13 NADPH + Acetyl-CoA => 6 H2O + 13 NADP+ + 8 CoA + Hexadecenoate (n-C16:1) + 7 CO2 in the cytosol. B-ketoacyl synthetase (n-C16:1), encoded by (lp_1671 and lp_1675) or (lp_1671 and lp_0588) or (lp_0588 and lp_1675) or (lp_0588).
- (R)-3-hydroxy-cis-palm-9-eoyl-[acyl-carrier protein] => Trans-3-cis-9-palmitoleoyl-[acyl-carrier protein] + H2O in the cytosol. 3-hydroxyacyl-[acyl-carrier-protein] dehydratase (n-C16:1) (EC 4.2.1.61), encoded by lp_1670.
- H2O + L-Cystathionine => L-Homocysteine + Pyruvate + Ammonium in the cytosol. Cystathionine b-lyase (EC 4.4.1.8), encoded by (lp_3517) or (lp_0255) or (lp_2751) or (lp_2536).
- H2O + N-Acetyl-L-glutamate 5-semialdehyde => L-Glutamate 5-semialdehyde + Acetate in the cytosol. N-acetylornithine deacetylase, encoded by (lp_2855) or (lp_1923).
- S-Adenosyl-L-methionine + 2-Octaprenyl-6-methoxy-1,4-benzoquinol => 2-Octaprenyl-3-methyl-6-methoxy- 1,4-benzoquinol + S-Adenosyl-L-homocysteine + H+ in the cytosol. 2-Octaprenyl-6-methoxy-benzoquinol methylase (EC 2.1.1.201), encoded by lp_3431.
- L-Proline [periplasm] + Sodium [periplasm] => Sodium [cytosol] + L-Proline [cytosol]. Na+/Proline-L symporter (periplasm), encoded by lp_3563.
- Xanthine [periplasm] + H+ [periplasm] => H+ [cytosol] + Xanthine [cytosol]. Xanthine transport in via proton symport (periplasm), encoded by lp_2710.
- H2O [cytosol] + Crotonobetaine [extracellular] + ATP C10H12N5O13P3 [cytosol] => ADP C10H12N5O10P2 [cytosol] + Phosphate [cytosol] + Crotonobetaine [cytosol] + H+ [cytosol]. Crotonobetaine transport in via ABC system, encoded by lp_1609 and lp_1608 and lp_1610 and lp_1607.
- Cytosine [periplasm] + H+ [periplasm] => Cytosine [cytosol] + H+ [cytosol]. Cytosine transport in via proton symport (periplasm), encoded by lp_0116.
- 1124 H2O + Glycogen (n=1500 repeat units) (glc alpha 1,4/6 glc) => 375 Maltose C12H22O11 + 750 D-Glucose in the extracellular. Glycogen hydrolysis by samylases, encoded by (lp_0193) or (lp_0189) or (lp_3627) or (lp_3220) or (lp_3641) or (lp_0263).
- H+ + Ubiquinone-8 + NADH => Ubiquinol-8 + NAD+ in the cytosol. NADH dehydrogenase (ubiquinone-8 ), encoded by (lp_1069) or (lp_0313) or (lp_0055) or (lp_3125) or (lp_0952) or (lp_2733) or (lp_2732) or (lp_3244) or (lp_3491) or (lp_1425) or (lp_1424).
- Cellobiose => 2 D-Glucose in the cytosol. Cellobiose hydrolase (EC 3.2.1.21, 3.2.1.74), encoded by (lp_2778) or (lp_0440) or (lp_2777).
- Ferroxamine C25H46FeN6O8 [extracellular] + ATP C10H12N5O13P3 [cytosol] + H2O [cytosol] => H+ [cytosol] + Ferroxamine C25H46FeN6O8 [cytosol] + Phosphate [cytosol] + ADP C10H12N5O10P2 [cytosol]. Ferroxamine transport via ABC system, encoded by lp_3103 and lp_3104 and lp_3105 and lp_3106.
- 5-Carboxy-2-oxohept-3-enedioate => CO2 + 2-Hydroxyhepta-2-4-dienedioate in the cytosol. OPET decarboxylase, encoded by lp_0931.
- H2O + Undecaprenyl diphosphate => Undecaprenyl phosphate + H+ + Phosphate in the periplasm. Undecaprenyl-diphosphatase (periplasm), encoded by lp_3407.
- 2 Phosphate [cytosol] + D-Fructose 6-phosphate [periplasm] => D-Fructose 6-phosphate [cytosol] + 2 Phosphate [periplasm]. Fructose-6-phosphate transport via phosphate antiport (periplasm), encoded by (lp_3503) or (lp_3497) or (lp_2038).
- 2 Undecaprenyl-diphospho-N-acetylmuramoyl-(N-acetylglucosamine)-L-ala-D-glu-meso-2,6-diaminopimeloyl-D-ala-D-ala [cytosol] => 2 H+ [cytosol] + 2 Undecaprenyl diphosphate [cytosol] + Two linked disacharide pentapeptide murein units (uncrosslinked, middle of chain) [periplasm]. Murein polymerizing transglycosylase, encoded by (lp_1413) or (lp_1751) or (lp_2200).
- Two linked disacharide pentapeptide murein units (uncrosslinked, middle of chain) [periplasm] + Undecaprenyl-diphospho-N-acetylmuramoyl-(N-acetylglucosamine)-L-ala-D-glu-meso-2,6-diaminopimeloyl-D-ala-D-ala [cytosol] => H+ [cytosol] + Undecaprenyl diphosphate [cytosol] + Three linked disacharide pentapeptide murein units (uncrosslinked, middle of chain) [periplasm]. Murein polymerizing transglycosylase 2 (three linked units), encoded by (lp_1751) or (lp_1413).
- Three linked disacharide pentapeptide murein units (uncrosslinked, middle of chain) => Three disacharide linked murein units (pentapeptide crosslinked tetrapeptide (A2pm->D-ala) tetrapeptide corsslinked tetrapeptide (A2pm->D-ala)) (middle of chain) + 2 D-Alanine in the periplasm. Murein crosslinking transpeptidase 1A:(A2pm->D-ala) (periplasm), encoded by (lp_2200) or (lp_1568) or (lp_1751) or (lp_1413).
- Two linked disacharide pentapeptide murein units (uncrosslinked, middle of chain) => D-Alanine + Two disacharide linked murein units, pentapeptide crosslinked tetrapeptide (A2pm->D-ala) (middle of chain) in the periplasm. Murein crosslinking transpeptidase 1A:(A2pm->D-ala) (periplasm), encoded by (lp_1568) or (lp_2200) or (lp_1751) or (lp_1413).
- H2O + Two disacharide linked murein units, pentapeptide crosslinked tetrapeptide (A2pm->D-ala) (middle of chain) => Two linked disacharide pentapeptide and tetrapeptide murein units (uncrosslinked, middle of chain) in the periplasm. Murein D,D-endopeptidase (murein5px4p) (periplasm), encoded by (lp_1242) or (lp_2520) or (lp_1171) or (lp_2021).
- Two linked disacharide pentapeptide murein units (uncrosslinked, middle of chain) => D-Alanyl-D-alanine + Two disacharide linked murein units, pentapeptide corsslinked tripeptide (A2pm->A2pm) (middle of chain) in the periplasm. Murein crosslinking transpeptidase 1B:(A2pm->A2pm) (periplasm), encoded by (lp_1413) or (lp_1751) or (lp_2200) or (lp_1568).
- D-Alanyl-D-alanine + H2O => 2 D-Alanine in the periplasm. D alanine D alanine dipeptidase (EC 3.4.13.22), encoded by lp_0769.
- Two disacharide linked murein units, pentapeptide corsslinked tripeptide (A2pm->A2pm) (middle of chain) + H2O => Two linked disacharide pentapeptide and tripeptide murein units (uncrosslinked, middle of chain) in the periplasm. Murein L,D-endopeptidase (murein5px3p) (periplasm), encoded by (lp_2306) or (lp_2305) or (lp_0937).
- ATP C10H12N5O13P3 [cytosol] + Raffinose C18H32O16 [extracellular] + H2O [cytosol] => Phosphate [cytosol] + H+ [cytosol] + ADP C10H12N5O10P2 [cytosol] + Raffinose C18H32O16 [cytosol]. Raffinose transport via ABC system (import), encoded by lp_0175 and lp_0176 and lp_0177.
- NADPH + 2,5-diketo-D-gluconate + H+ => NADP+ + 2-Dehydro-L-gulonate in the cytosol. 2,5-diketo-D-gluconate reductase, encoded by lp_0221.
- NADPH + 2-Dehydro-L-gulonate + H+ => NADP+ + L-Idonate in the cytosol. 2-dehydro-L-gulonate reductase (NADPH), encoded by lp_0785.
- NADH + 2-Dehydro-L-gulonate + H+ => NAD+ + L-Idonate in the cytosol. 2-dehydro-L-gulonate reductase (NADH), encoded by lp_0785.
- H+ + NADPH + 2-Dehydro-L-gulonate => D-Gluconate + NADP+ in the cytosol. 2-Dehydro-L-gulonate reductase to gluconate (NADPH), encoded by lp_0785.
- 2-Dehydro-L-gulonate + H+ + NADH => D-Gluconate + NAD+ in the cytosol. 2-Dehydro-L-gulonate reductase to gluconate (NADH), encoded by lp_0785.
- ATP C10H12N5O13P3 [cytosol] + H2O [cytosol] + L-Valine [extracellular] => H+ [cytosol] + L-Valine [cytosol] + ADP C10H12N5O10P2 [cytosol] + Phosphate [cytosol]. L-valine transport via ABC system, encoded by lp_2985 and lp_2984 and lp_2983 and lp_2982 and lp_2981.
- UDP-N-acetyl-D-mannosamine + H2O + 45 CDPglycerol C12H19N3O13P2 + UDP-N-acetyl-D-glucosamine + 45 UDPglucose => UMP C9H11N2O9P + 91 H+ + 46 UDP C9H11N2O12P2 + 45 CMP C9H12N3O8P + Glycerol teichoic acid n45 unlinked glucose substituted C421H749N2O464P46 in the cytosol. Glycerol teichoic acid  n45   unlinked  glucose substituted, encoded by (lp_0343 and lp_0730 and lp_0344 and lp_0268 and lp_0564 and lp_1299 and lp_1977) or (lp_0343 and lp_0730 and lp_0344 and lp_0268 and lp_0564 and lp_1977 and lp_2498) or (lp_0343 and lp_0730 and lp_0344 and lp_0268 and lp_0564 and lp_1977 and lp_2844) or (lp_0343 and lp_0730 and lp_0344 and lp_0268 and lp_0564 and lp_2843 and lp_1977) or (lp_0343 and lp_0730 and lp_0344 and lp_0268 and lp_1312 and lp_0564 and lp_1977) or (lp_0343 and lp_0730 and lp_0344 and lp_0268 and lp_1311 and lp_0564 and lp_1977).
- Glycerol 3-phosphate [extracellular] + ATP C10H12N5O13P3 [cytosol] + H2O [cytosol] => ADP C10H12N5O10P2 [cytosol] + Glycerol 3-phosphate [cytosol] + H+ [cytosol] + Phosphate [cytosol]. Sn-Glycerol 3-phosphate transport via ABC system (EC 3.6.3.20), encoded by (lp_0175 and lp_0176 and lp_0180) or (lp_0175 and lp_0176 and lp_3635 and lp_0180) or (lp_0175 and lp_0176 and lp_0177 and lp_0180) or (lp_3635 and lp_0176 and lp_0177 and lp_0180) or (lp_3635 and lp_0175 and lp_0176 and lp_0177 and lp_0180) or (lp_3635 and lp_0175 and lp_0177 and lp_0180) or (lp_3635 and lp_0177 and lp_0180) or (lp_3635 and lp_0175 and lp_0176 and lp_0177) or (lp_3635 and lp_0176 and lp_0177) or (lp_3635 and lp_0175 and lp_0177) or (lp_3635 and lp_0177).
- ATP C10H12N5O13P3 [cytosol] + Phosphate [periplasm] + H2O [cytosol] => ADP C10H12N5O10P2 [cytosol] + 2 Phosphate [cytosol] + H+ [cytosol]. Phosphate transport via ABC system (uptake, periplasm) (EC 3.6.3.27), encoded by (lp_0747 and lp_0733 and lp_0750 and lp_0748) or (lp_0747 and lp_0746 and lp_0750 and lp_0748) or (lp_0747 and lp_0733 and lp_0749 and lp_0748) or (lp_0747 and lp_0746 and lp_0749 and lp_0748).
- Phosphatidylglycerophosphate (dioctadec-11-enoyl, n-C18:1) [cytosol] + ATP C10H12N5O13P3 [cytosol] + H2O [cytosol] => Phosphatidylglycerophosphate (dioctadec-11-enoyl, n-C18:1) [periplasm] + Phosphate [cytosol] + H+ [cytosol] + ADP C10H12N5O10P2 [cytosol]. Phosphatidylglycerophosphate transport via ABC system (n-C18:1, periplasm), encoded by (lp_2497) or (lp_2966) or (lp_3040) or (lp_2394) or (lp_2893) or (lp_3647) or (lp_3648) or (lp_2894).
- H+ [periplasm] + Sodium [cytosol] => Sodium [periplasm] + H+ [cytosol]. Sodium transport out via proton antiport (cytoplasm to periplasm), encoded by (lp_0400) or (lp_2827) or (lp_3565) or (lp_0815) or (lp_2674) or (lp_2608) or (lp_3122) or (lp_0192) or (lp_3338) or (lp_0455).
- H2O + Maltosyltrehalose => Maltose C12H22O11 + Trehalose in the cytosol. Maltooligosyltrehalose trehalohydrolase (maltosyltrehalose), encoded by lp_0020.
- H2O + Maltotetraosyltrehalose => Maltotetraose + Trehalose in the cytosol. Maltooligosyltrehalose trehalohydrolase (maltotetraosyltrehalose), encoded by lp_0020.
- Maltotriosyltrehalose + H2O => Trehalose + Maltotriose C18H32O16 in the cytosol. Maltooligosyltrehalose trehalohydrolase (maltotriosyltrehalose), encoded by lp_0020.
- H2O + Maltopentaosyltrehalose => Trehalose + Maltopentaose in the cytosol. Maltooligosyltrehalose trehalohydrolase (maltopentaosyltrehalose), encoded by lp_0020.
- Plastoquinone [thylakoid membrane] + H+ [cytosol] + NADH [cytosol] => NAD+ [cytosol] + Plastoquinol [thylakoid membrane]. NADH:plastoquinone reductase (non-electrogenic), encoded by (lp_0313) or (lp_1069).
- O2 [cytosol] + 4 H+ [cytosol] + 2 Plastoquinol [thylakoid membrane] => 2 H2O [cytosol] + 4 H+ [thylakoid lumen] + 2 Plastoquinone [thylakoid membrane]. Cytochrome bd oxidase (plastoquinone utilizing, non-proton translocating), encoded by lp_1125 and lp_1126.
- (S)-Dihydroorotate [cytosol] + Plastoquinone [thylakoid membrane] => Plastoquinol [thylakoid membrane] + Orotate C5H3N2O4 [cytosol]. Dihydoorotic acid dehydrogenase (plastoquinone), encoded by lp_2699.
- Potassium [periplasm] + H+ [periplasm] => Potassium [cytosol] + H+ [cytosol]. Potassium transport in via proton symport (periplasm), encoded by (lp_0525) or (lp_3279).
- Potassium [cytosol] + H+ [extracellular] <=> H+ [cytosol] + Potassium [extracellular]. Potassium transport out via proton antiport, encoded by (lp_0400) or (lp_2827) or (lp_3565).
- Zinc [cytosol] + Potassium [extracellular] + H+ [extracellular] => Potassium [cytosol] + Zinc [extracellular] + H+ [cytosol]. Zinc transport out via antiport, encoded by lp_3288.
- Potassium [cytosol] + H+ [periplasm] => H+ [cytosol] + Potassium [periplasm]. Potassium transport out via proton antiport (periplasm), encoded by (lp_0400) or (lp_2827) or (lp_3565) or (lp_0455).
- Sodium [cytosol] + Potassium [periplasm] => Sodium [periplasm] + Potassium [cytosol]. Sodium:potassium antiporter (periplasm to cytosol), encoded by lp_2176 and lp_2177.
- Potassium [cytosol] + Ammonium [extracellular] => Potassium [extracellular] + Ammonium [cytosol]. Ammonium transport out via K+ antiport, encoded by lp_0349.
- Potassium [cytosol] + Sodium [extracellular] <=> Potassium [extracellular] + Sodium [cytosol]. NAKtr, encoded by (lp_0400) or (lp_2827) or (lp_3565).
- H+ [extracellular] + Potassium [extracellular] <=> H+ [cytosol] + Potassium [cytosol]. Potassium reversible transport  via proton symport, encoded by lp_2176 and lp_2177.
- Potassium [extracellular] <=> Potassium [cytosol]. Potassium transport via uniport (facilitated diffusion), encoded by lp_2176 and lp_2177.
- Ammonium [periplasm] + Potassium [cytosol] => Ammonium [cytosol] + Potassium [periplasm]. Ammonium transport out via K+ antiport (periplasm), encoded by lp_0349.
- Cadmium [cytosol] + Potassium [extracellular] + H+ [extracellular] => Potassium [cytosol] + Cadmium [extracellular] + H+ [cytosol]. Cadminum transport out via antiport, encoded by lp_3288.
- Zinc [extracellular] + ATP C10H12N5O13P3 [cytosol] + H2O [cytosol] => H+ [cytosol] + Phosphate [cytosol] + Zinc [cytosol] + ADP C10H12N5O10P2 [cytosol]. Zinc transport via ABC system (EC 3.6.3.5), encoded by lp_1095 and lp_1096 and lp_1097.
- Zinc [cytosol] + H+ [periplasm] => Zinc [periplasm] + H+ [cytosol]. Zinc (Zn+2) transport out via proton antiport (periplasm), encoded by lp_3288.
- ATP C10H12N5O13P3 [cytosol] + H2O [cytosol] + Zinc [periplasm] => Zinc [cytosol] + ADP C10H12N5O10P2 [cytosol] + H+ [cytosol] + Phosphate [cytosol]. Zinc (Zn+2) transport via ABC system (periplasm) (EC 3.6.3.5), encoded by (lp_1095 and lp_1096 and lp_1097) or (lp_1096 and lp_1097 and lp_0463).
- ATP C10H12N5O13P3 [cytosol] + Zinc [cytosol] + H2O [cytosol] => ADP C10H12N5O10P2 [cytosol] + Zinc [periplasm] + Phosphate [cytosol] + H+ [cytosol]. Zinc (Zn+2) ABC transporter, efflux (periplasm) (EC 3.6.3.5), encoded by lp_3435.
- ATP C10H12N5O13P3 + CoA + D-Carnitine => Phosphate + D-carnitinyl-CoA + ADP C10H12N5O10P2 in the cytosol. D-Carnitine-CoA Ligase, encoded by lp_2019.
- L-Lysine [periplasm] + H+ [periplasm] => L-Lysine [cytosol] + H+ [cytosol]. L-lysine transport in via proton symport (periplasm), encoded by lp_1008.
- L-Lysine + ATP C10H12N5O13P3 + UDP-N-acetylmuramoyl-L-alanyl-D-glutamate => ADP C10H12N5O10P2 + UDP-N-acetylmuramoyl-L-alanyl-D-glutamyl-L-lysine + Phosphate + 2 H+ in the cytosol. UDP N acetylmuramoyl L alanyl D glutamate lysine synthetase alpha glutamate, encoded by (lp_2380) or (lp_0977).
- L-Lysine [extracellular] <=> L-Lysine [cytosol]. LYStiDF, encoded by lp_3278.
- L-Lysine [extracellular] + H+ [extracellular] <=> H+ [cytosol] + L-Lysine [cytosol]. L lysine reversible transport via proton symport, encoded by lp_1008.
- L-Lysine + TRNA(Lys) + ATP C10H12N5O13P3 => H+ + Diphosphate + AMP C10H12N5O7P + L-Lysine-tRNA (Lys) in the cytosol. Lysyl tRNA synthetase, encoded by lp_0550.
- H+ [periplasm] + L-Lysine [cytosol] => L-Lysine [periplasm] + H+ [cytosol]. L-lysine transport out via proton antiport (cytoplasm to periplasm), encoded by lp_1409.
- H+ [extracellular] + L-Lysine [cytosol] <=> L-Lysine [extracellular] + H+ [cytosol]. L lysine transport out via proton antiport reversible, encoded by lp_1409.
- H2O [cytosol] + ATP C10H12N5O13P3 [cytosol] + L-Lysine [extracellular] => H+ [cytosol] + Phosphate [cytosol] + ADP C10H12N5O10P2 [cytosol] + L-Lysine [cytosol]. L-lysine transport via ABC system (EC 3.6.3.21), encoded by lp_1008.
- H2O [cytosol] + Nickel [periplasm] + ATP C10H12N5O13P3 [cytosol] => Nickel [cytosol] + ADP C10H12N5O10P2 [cytosol] + Phosphate [cytosol] + H+ [cytosol]. Nickel transport via ABC system (uptake, periplasm) (EC 3.6.3.24), encoded by (lp_0567) or (lp_3398) or (lp_0124) or (lp_3055).
- Nickel [cytosol] + H2O [cytosol] + ATP C10H12N5O13P3 [cytosol] => Phosphate [cytosol] + ADP C10H12N5O10P2 [cytosol] + H+ [cytosol] + Nickel [periplasm]. Nickle (Ni+2) ABC transporter (periplasm) (EC 3.6.3.24), encoded by lp_3435.
- H+ [periplasm] + Nickel [cytosol] => Nickel [periplasm] + H+ [cytosol]. Nickle (Ni+2) transport out via proton antiport (periplasm), encoded by lp_3288.
- Co2+ [cytosol] + H+ [periplasm] => H+ [cytosol] + Co2+ [periplasm]. Cobalt (Co+2) transport out via proton antiport (periplasm), encoded by lp_3288.
- Co2+ [periplasm] => Co2+ [cytosol]. Cobalt transport in via permease (no H+), encoded by (lp_2206) or (lp_2565).
- Co2+ [cytosol] <=> Co2+ [extracellular]. Cobalt (Co+2) transport via diffusion (extracellular to cytoplasm), encoded by (lp_2206) or (lp_2565).
- H2O [cytosol] + ATP C10H12N5O13P3 [cytosol] + Co2+ [extracellular] => H+ [cytosol] + Phosphate [cytosol] + Co2+ [cytosol] + ADP C10H12N5O10P2 [cytosol]. Cobalt transport via ABC system, encoded by lp_0149 and lp_0148.
- Co2+ [cytosol] + ATP C10H12N5O13P3 [cytosol] + H2O [cytosol] => Co2+ [periplasm] + ADP C10H12N5O10P2 [cytosol] + H+ [cytosol] + Phosphate [cytosol]. Cobalt (Co+2) ABC transporter (periplasm), encoded by lp_3435.
- ATP C10H12N5O13P3 + Deoxyinosine => ADP C10H12N5O10P2 + DIMP C10H12N4O7P in the cytosol. Deoxyinosine kinase, encoded by lp_1011.
- H2O + DIMP C10H12N4O7P => Deoxyinosine + Phosphate in the cytosol. 5'-nucleotidase (dIMP), encoded by lp_0771.
- 4 H+ [cytosol] + 2 Plastoquinol [cytosolic membrane] + O2 [cytosol] => 2 H2O [cytosol] + 2 Plastoquinone [cytosolic membrane] + 4 H+ [periplasm]. Cytochrome bd oxidase (plastoquinone utilizing, non-proton translocating), encoded by lp_1125 and lp_1126.
- NADH [cytosol] + Plastoquinone [cytosolic membrane] + H+ [cytosol] => NAD+ [cytosol] + Plastoquinol [cytosolic membrane]. NADH:plastoquinone reductase (non-electrogenic), encoded by (lp_0313) or (lp_1069).
- L-Carnitine [periplasm] + D-Carnitine [cytosol] => L-Carnitine [cytosol] + D-Carnitine [periplasm]. L-carnitine/D-carnitine antiporter (periplasm), encoded by lp_3324.
- H+ [periplasm] + D-Carnitine [periplasm] <=> D-Carnitine [cytosol] + H+ [cytosol]. D-carnitine outward transport (H+ antiport), encoded by (lp_0132) or (lp_2124) or (lp_3392) or (lp_2514).
- H+ [cytosol] + Plastoquinone [thylakoid lumen] + NADH [cytosol] => NAD+ [cytosol] + Plastoquinol [thylakoid lumen]. NADH dehydrogenase 2 (plastoquinone-8) (tilacoide), encoded by lp_0313.
- 0.5 O2 + Plastoquinol => H2O + Plastoquinone in the thylakoid lumen. Cytochrome oxidase bd (plastocianine-8  2 protons) (lumen), encoded by lp_1125 and lp_1126.